One subsystem of iCG875 (xueliang20/MPECMM), a genome-scale metabolic model of Corynebacterium glutamicum ATCC 13032: 13 reactions and 17 genes.
The model file names no subsystems; reactions are grouped by the subsystem or pathway that their identifiers have in BiGG, VMH, KEGG or MetaCyc, so a group may be only a fragment of its pathway.

1. succinyldiaminopimelate transaminase, EC 2.6.1.17
   2-Oxoglutarate + N-Succinyl-LL-2,6-diaminoheptanedioate <-> L-Glutamate + N-Succinyl-2-L-amino-6-oxoheptanedioate  (cytosol)
   Genes: Cgl0814 or Cgl1397

2. succinyl-diaminopimelate desuccinylase, EC 3.5.1.18
   N-Succinyl-LL-2,6-diaminoheptanedioate + H2O -> LL-2,6-Diaminoheptanedioate + Succinate  (cytosol)
   Genes: Cgl1109

3. diaminopimelate epimerase, EC 5.1.1.7
   LL-2,6-Diaminoheptanedioate <-> meso-2,6-Diaminoheptanedioate  (cytosol)
   Genes: Cgl1943

4. diaminopimelate decarboxylase, EC 4.1.1.20
   H+ + meso-2,6-Diaminoheptanedioate -> CO2 + L-Lysine  (cytosol)
   Genes: Cgl1180 or Cgl2135

5. homoserine dehydrogenase (NADPH), EC 1.1.1.3
   NADP+ + L-Homoserine <-> H+ + NADPH + L-Aspartate 4-semialdehyde  (cytosol)
   Genes: Cgl1183

6. aspartate-semialdehyde dehydrogenase, EC 1.2.1.11
   H+ + NADPH + 4-Phospho-L-aspartate <-> Phosphate + NADP+ + L-Aspartate 4-semialdehyde  (cytosol)
   Genes: Cgl0252

7. dihydrodipicolinate synthase
   Pyruvate + L-Aspartate 4-semialdehyde -> H+ + 2 H2O + 2,3-Dihydrodipicolinate  (cytosol)
   Genes: Cgl1971 or Cgl2646

8. dihydrodipicolinate reductase (NADPH), EC 1.3.1.26
   H+ + NADPH + 2,3-Dihydrodipicolinate -> NADP+ + 2,3,4,5-Tetrahydrodipicolinate  (cytosol)
   Genes: Cgl1973

9. tetrahydrodipicolinate succinylase, EC 2.3.1.117
   Succinyl-CoA + H2O + 2,3,4,5-Tetrahydrodipicolinate -> CoA + N-Succinyl-2-L-amino-6-oxoheptanedioate  (cytosol)
   Genes: Cgl1106 or Cgl1108

10. diaminopimelate dehydrogenase
   2 H+ + NADPH + Ammonium + 2,3,4,5-Tetrahydrodipicolinate -> meso-2,6-Diaminoheptanedioate + NADP+  (cytosol)
   Genes: Cgl2617

11. aspartokinase, EC 2.7.2.4
   ATP + L-Aspartate <-> ADP + 4-Phospho-L-aspartate  (cytosol)
   Genes: Cgl0251

12. homoserine kinase, EC 2.7.1.39
   ATP + L-Homoserine -> H+ + ADP + O-Phospho-L-homoserine  (cytosol)
   Genes: Cgl1183 and Cgl1184

13. threonine synthase, EC 4.2.3.1
   H2O + O-Phospho-L-homoserine -> Phosphate + L-Threonine  (cytosol)
   Genes: Cgl2220

Genes: Cgl0252, Cgl1971, Cgl2646, Cgl1973, Cgl0814, Cgl1397, Cgl1106, Cgl1108, Cgl1109, Cgl1943, Cgl2617, Cgl1183, Cgl1180, Cgl2135, Cgl0251, Cgl1184, Cgl2220

Subsystem: Threonine and Lysine Metabolism